De Novo Triacylglycerol Biosynthesis TG(24:0/22:6(4Z,7Z,10Z,13Z,16Z,19Z)/22:2(13Z,16Z)) (SMP0134985)

Organism: Mus musculus
Category: Metabolite Pathway / Metabolic

Description:
A triglyceride (TG, triacylglycerol, TAG, or triacylglyceride) is an ester derived from glycerol and three fatty acids. Triglycerides are the main constituents of body fat in humans and other animals, as well as vegetable fat. They are also present in the blood to enable the bidirectional transference of adipose fat and blood glucose from the liver, and are a major component of human skin oils. (Wikipedia) De novo biosynthesis of triglycerides is also known as the phosphatidic acid pathway, and it is mainly associated with the liver and adipose tissue. All membrane-localized enzymes are coloured dark green in the image. First, dihydroxyacetone phosphate (or glycerone phosphate) from glycolysis is used by the cytosolic enzyme glycerol-3-phosphate dehydrogenase [NAD(+)] to synthesize sn-glycerol 3-phosphate. Second, the mitochondrial outer membrane enzyme glycerol-3-phosphate acyltransferase esterifies an acyl-group to the sn-1 position of sn-glycerol 3-phosphate to form 1-acyl-sn-glycerol 3-phosphate (lysophosphatidic acid or LPA). The next three steps are localized to the endoplasmic reticulum membrane. The enzyme 1-acyl-sn-glycerol-3-phosphate acyltransferase converts LPA into phosphatidic acid (1,2-diacyl-sn-glycerol 3-phosphate) by esterifying an acyl-group to the sn-2 position of the glycerol backbone. Next, magnesium-dependent phosphatidate phosphatase catalyzes the conversion of phosphatidic acid into diacylglycerol. Last, the enzyme diacylglycerol O-acyltransferase synthesizes triacylglycerol from diacylglycerol and a fatty acyl-CoA.

Reactions among these elements:
1. Dihydroxyacetone phosphate + NADH => Glycerol 3-phosphate + NAD; enzyme: Glycerol-3-phosphate dehydrogenase [NAD(+)], cytoplasmic (Gpd1)
2. Tetracosanoyl-CoA   + Glycerol 3-phosphate => Coenzyme A + LysoPA(24:0/0:0); enzyme: Glycerol-3-phosphate acyltransferase (Gpam)
3. LysoPA(24:0/0:0) + Docosahexaenoyl-CoA => Coenzyme A + PA(24:0/22:6(4Z,7Z,10Z,13Z,16Z,19Z)); enzyme: 1-Acyl-sn-glycerol-3-phosphate acyltransferase
4. PA(24:0/22:6(4Z,7Z,10Z,13Z,16Z,19Z)) + Water => DG(24:0/22:6(4Z,7Z,10Z,13Z,16Z,19Z)/0:0) + Phosphate; enzyme: Phosphatidate phosphatase
5. DG(24:0/22:6(4Z,7Z,10Z,13Z,16Z,19Z)/0:0) + Docosadienoyl-CoA => TG(24:0/22:6(4Z,7Z,10Z,13Z,16Z,19Z)/22:2(13Z,16Z)) + Coenzyme A; enzyme: Diacylglycerol O-acyltransferase

Proteins:
Glycerol-3-phosphate dehydrogenase [NAD(+)], cytoplasmic (Gpd1, P13707); Glycerol-3-phosphate dehydrogenase [NAD(+)], cytoplasmic (Gpd1, Q5DTS5); Glycerol-3-phosphate acyltransferase; 1-acyl-sn-glycerol-3-phosphate acyltransferase

Genes in the diagram:
Gpam, Agpat1, Lpin1, Dgat1

Metabolites:
Coenzyme A; DG(24:0/22:6(4Z,7Z,10Z,13Z,16Z,19Z)/0:0); Dihydroxyacetone phosphate; Docosadienoyl-CoA; Docosahexaenoyl-CoA; Glycerol 3-phosphate; Hydrogen Ion; LysoPA(24:0/0:0); NAD; NADH; PA(24:0/22:6(4Z,7Z,10Z,13Z,16Z,19Z)); Phosphate; Tetracosanoyl-CoA  ; TG(24:0/22:6(4Z,7Z,10Z,13Z,16Z,19Z)/22:2(13Z,16Z)); Water

References:
PMID 3027100, PMID 3755721, PMID 3015943, PMID 1721057, PMID 16682971, PMID 16141072, PMID 9299423, PMID 14656967, PMID 15367102, PMID 11792863, PMID 11138012, PMID 9789033